A KEGG organism pathway
Organism: Mycobacterium avium subsp. paratuberculosis MAP4 (Prokaryotes > Bacteria > Actinomycetota > Mycobacterium)
Projected from a reference pathway through KEGG orthologs, so not all of it need apply to this organism.
Only part of this genome's gene assignments is listed here.

## Reactions
* Succinate + Quinone => Fumarate + Hydroquinone. Quinone + Succinate <=> Hydroquinone + Fumarate (R02164, EC 1.3.5.1). Catalysed by succinate dehydrogenase flavoprotein subunit: MAP4_0072, MAP4_0336; succinate dehydrogenase iron-sulfur subunit: MAP4_0073, MAP4_0335; succinate dehydrogenase cytochrome b subunit: MAP4_0338; succinate dehydrogenase membrane anchor subunit: MAP4_0337.
* Ubiquinone + NADH + H+ => Ubiquinol + NAD+. Ubiquinone + NADH + H+ + 4 H+ <=> Ubiquinol + NAD+ + 4 H+ (R11945, EC 7.1.1.2). Catalysed by NADH-quinone oxidoreductase subunit A: MAP4_0587; NADH-quinone oxidoreductase subunit B: MAP4_0586; NADH-quinone oxidoreductase subunit C: MAP4_0585; NADH-quinone oxidoreductase subunit D: MAP4_0584; NADH-quinone oxidoreductase subunit E: MAP4_0583; NADH-quinone oxidoreductase subunit F: MAP4_0582; NADH-quinone oxidoreductase subunit G: MAP4_0581; NADH-quinone oxidoreductase subunit H: MAP4_0580; NADH-quinone oxidoreductase subunit I: MAP4_0579, MAP4_3780; NADH-quinone oxidoreductase subunit J: MAP4_0578; NADH-quinone oxidoreductase subunit K: MAP4_0577; NADH-quinone oxidoreductase subunit L: MAP4_0576; NADH-quinone oxidoreductase subunit M: MAP4_0575; NADH-quinone oxidoreductase subunit N: MAP4_0574.

## Other genes on the map
* MAP4_2531: membrane cytochrome D ubiquinol oxidase subunit I cydA [K00425; EC 7.1.1.7]
* MAP4_2532: membrane cytochrome D ubiquinol oxidase subunit II cydB [K00426; EC 7.1.1.7]
* MAP4_0778: polyphosphate kinase [K00937; EC 2.7.4.1]
* MAP4_3432: inorganic pyrophosphatase [K01507; EC 3.6.1.1]
* MAP4_1366: F-type H+-transporting ATPase subunit a [K02108]
* MAP4_1367: F-type H+-transporting ATPase subunit c [K02110]
* MAP4_1370: ATP synthase alpha chain [K02111; EC 7.1.2.2, 7.2.2.1]
* MAP4_1372: ATP synthase beta chain [K02112; EC 7.1.2.2, 7.2.2.1]
* MAP4_1369: F-type H+-transporting ATPase subunit delta [K02113]
* MAP4_1373: F-type H+-transporting ATPase subunit epsilon [K02114]
* MAP4_1371: F-type H+-transporting ATPase subunit gamma [K02115]
* MAP4_2674: cytochrome C oxidase assembly factor ctaB [K02257; EC 2.5.1.141]
* MAP4_2671: putative antibiotic-transport membrane ABC transporter [K02259; EC 1.17.99.9]
* MAP4_0707: cytochrome C oxidase polypeptide I CtaD [K02274; EC 7.1.1.9]
* MAP4_1888: transmembrane cytochrome C oxidase subunit II CtaC [K02275; EC 7.1.1.9]
* MAP4_1896: cytochrome C oxidase subunit III [K02276; EC 7.1.1.9]
* MAP4_0520: hypothetical protein [K03885; EC 1.6.5.9]
* MAP4_2278: NADH dehydrogenase [K03885; EC 1.6.5.9]
* MAP4_2913: putative dehydrogenase [K03885; EC 1.6.5.9]
* MAP4_3989: NADH dehydrogenase NdhA [K03885; EC 1.6.5.9]
* MAP4_1895: ubiquinol-cytochrome C reductase QcrC [K03889; EC 7.1.1.8]
* MAP4_1894: Rieske iron-sulfur protein QcrA [K03890; EC 7.1.1.8]
* MAP4_1893: Ubiquinol-cytochrome c reductase, cytochrome B subunit [K03891; EC 7.1.1.8]
* MAP4_0438: transcriptional regulator PvdS [K22468; EC 2.7.4.34]
* MAP4_1889: conserved membrane protein [K27109; EC 7.1.1.9]

The pathway described above: Oxidative phosphorylation - Mycobacterium avium subsp. paratuberculosis MAP4
KEGG pathway mao00190
Class: Metabolism > Energy metabolism

## Modules complete in this genome
* NADH:quinone oxidoreductase, prokaryotes (M00144)
* Succinate dehydrogenase, prokaryotes (M00149)
* Cytochrome bc1 complex respiratory unit (M00151)
* Cytochrome c oxidase, prokaryotes (M00155)
* F-type ATPase, prokaryotes and chloroplasts (M00157)
